Propanoate metabolism - Aggregatibacter actinomycetemcomitans ANH9381
KEGG pathway aao00640
Organism: Aggregatibacter actinomycetemcomitans ANH9381 (Prokaryotes > Bacteria > other Gammaproteobacteria > Aggregatibacter)
The steps and any description are KEGG's general ones. This genome's genes are matched to them by orthology.
Only part of this genome's gene assignments is listed here.
Class: Metabolism > Carbohydrate metabolism

[Reactions]
3-Oxopropanoate => Acetyl-CoA. 3-Oxopropanoate + CoA + NAD+ <=> Acetyl-CoA + CO2 + NADH + H+ (R00705, EC 1.2.1.18, 1.2.1.27). Catalysed by malonate-semialdehyde dehydrogenase (acetylating) / methylmalonate-semialdehyde dehydrogenase: ANH9381_2197.
3-Oxopropanoate => Acetyl-CoA. 3-Oxopropanoate + CoA + NADP+ <=> Acetyl-CoA + CO2 + NADPH + H+ (R00706, EC 1.2.1.18). Catalysed by malonate-semialdehyde dehydrogenase (acetylating) / methylmalonate-semialdehyde dehydrogenase: ANH9381_2197.
Propanoyl phosphate <=> Propanoyl-CoA. Propanoyl-CoA + Orthophosphate <=> Propanoyl phosphate + CoA (R00921, EC 2.3.1.8). Catalysed by phosphate acetyltransferase: ANH9381_1568.
2-Oxobutanoate <=> Propanoyl-CoA. 2-Oxobutanoate + CoA <=> Propanoyl-CoA + Formate (R06987, EC 2.3.1.54). Catalysed by formate C-acetyltransferase: ANH9381_0135.
Enzyme N6-(dihydrolipoyl)lysine => Enzyme N6-(lipoyl)lysine. Enzyme N6-(dihydrolipoyl)lysine + NAD+ <=> Enzyme N6-(lipoyl)lysine + NADH + H+ (R07618, EC 1.8.1.4). Catalysed by dihydrolipoyl dehydrogenase: ANH9381_1579.
Propanoate <=> Propanoyl phosphate. ATP + Propanoate <=> ADP + Propanoyl phosphate (R01353, EC 2.7.2.1). Catalysed by acetate kinase: ANH9381_1569.
Acetyl-CoA => Malonyl-CoA. ATP + Acetyl-CoA + HCO3- <=> ADP + Orthophosphate + Malonyl-CoA (R00742, EC 6.4.1.2). Catalysed by acetyl-CoA carboxylase, biotin carboxylase subunit: ANH9381_0278; acetyl-CoA carboxylase carboxyl transferase subunit alpha: ANH9381_1505; acetyl-CoA carboxylase carboxyl transferase subunit beta: ANH9381_1633; acetyl-CoA carboxylase biotin carboxyl carrier protein: ANH9381_0279.
(S)-Methylmalonate semialdehyde => Propanoyl-CoA. (S)-Methylmalonate semialdehyde + CoA + NAD+ <=> Propanoyl-CoA + CO2 + NADH + H+ (R00935, EC 1.2.1.27). Catalysed by malonate-semialdehyde dehydrogenase (acetylating) / methylmalonate-semialdehyde dehydrogenase: ANH9381_2197.
Succinate <=> Succinyl-CoA. ATP + Succinate + CoA <=> ADP + Orthophosphate + Succinyl-CoA (R00405, EC 6.2.1.5). Catalysed by succinyl-CoA synthetase alpha subunit: ANH9381_2129; succinyl-CoA synthetase beta subunit: ANH9381_2130.
